Cardiolipin Biosynthesis CL(11:0/14:0/i-16:0/i-19:0) (PW260423)

Organism: Mus musculus
Category: Metabolic
Propagated by homology from PW185923

Summary
Cardiolipin (CL) is an important component of the inner mitochondrial membrane where it constitutes about 20% of the total lipid composition. It is essential for the optimal function of numerous enzymes that are involved in mitochondrial energy metabolism (Wikipedia). Cardiolipin biosynthesis occurs mainly in the mitochondria, but there also exists an alternative synthesis route for CDP-diacylglycerol that takes place in the endoplasmic reticulum. This second route may supplement this pathway. All membrane-localized enzymes are coloured dark green in the image. First, dihydroxyacetone phosphate (or glycerone phosphate) from glycolysis is used by the cytosolic enzyme glycerol-3-phosphate dehydrogenase [NAD(+)] to synthesize sn-glycerol 3-phosphate. Second, the mitochondrial outer membrane enzyme glycerol-3-phosphate acyltransferase esterifies an acyl-group to the sn-1 position of sn-glycerol 3-phosphate to form 1-acyl-sn-glycerol 3-phosphate (lysophosphatidic acid or LPA). Third, the enzyme 1-acyl-sn-glycerol-3-phosphate acyltransferase converts LPA into phosphatidic acid (PA or 1,2-diacyl-sn-glycerol 3-phosphate) by esterifying an acyl-group to the sn-2 position of the glycerol backbone. PA is then transferred to the inner mitochondrial membrane to continue cardiolipin synthesis. Fourth, magnesium-dependent phosphatidate cytidylyltransferase catalyzes the conversion of PA into CDP-diacylglycerol. Fifth, CDP-diacylglycerol--glycerol-3-phosphate 3-phosphatidyltransferase synthesizes phosphatidylglycerophosphate (PGP). Sixth, phosphatidylglycerophosphatase and protein-tyrosine phosphatase dephosphorylates PGP to form phosphatidylglycerol (PG). Last, cardiolipin synthase catalyzes the synthesis of cardiolipin by transferring a phosphatidyl group from a second CDP-diacylglycerol to PG. It requires a divalent metal cation cofactor.

Reactions among these elements
1. Dihydroxyacetone phosphate + NADH => Glycerol 3-phosphate + NAD; catalyst: Glycerol-3-phosphate dehydrogenase [NAD(+)], cytoplasmic (Gpd1)

Proteins
Glycerol-3-phosphate dehydrogenase [NAD(+)], cytoplasmic (Gpd1, P13707); Glycerol-3-phosphate dehydrogenase [NAD(+)], cytoplasmic (Gpd1, Q5DTS5); 1-Acyl-sn-glycerol-3-phosphate acyltransferase epsilon (Agpat5, Q9D1E8); 1-acyl-sn-glycerol-3-phosphate acyltransferase epsilon (Agpat5, Q8CGN6); Phosphatidate cytidylyltransferase 2 (Cds2, Q99L43); Phosphatidate cytidylyltransferase 2 (Cds2, Q6NSU1); CDP-diacylglycerol--glycerol-3-phosphate 3-phosphatidyltransferase, mitochondrial (Pgs1, Q8BHF7); CDP-diacylglycerol--glycerol-3-phosphate 3-phosphatidyltransferase, mitochondrial (Pgs1, Q8R4R7); Phosphatidylglycerophosphatase and protein-tyrosine phosphatase 1 (Ptpmt1, Q66GT5); Phosphatidylglycerophosphatase and protein-tyrosine phosphatase 1 (Ptpmt1, Q9D622); Glycerol-3-phosphate acyltransferase; Cardiolipin synthase

Genes in the diagram
Gpam, Crls1

Metabolites
CDP-DG(i-16:0/i-19:0); Coenzyme A; Cytidine monophosphate; Cytidine triphosphate; Dihydroxyacetone phosphate; Glycerol 3-phosphate; Hydrogen Ion; NAD; NADH; PG(16:0/16:0); Phosphate; Pyrophosphate; Tetradecanoyl-CoA ; Undecanoyl-CoA; Water